Thiamine metabolism in Escherichia coli str. K-12 substr. MDS42
Subsystem of Path2Models BMID000000142390, a genome-scale metabolic model of Escherichia coli str. K-12 substr. MDS42. It holds 13 reactions and 11 genes.
The model assigns no subsystems; reactions are grouped by the KEGG pathway of their KEGG reaction, so a group may be only a fragment of its pathway. Arrows are two-way because the pipeline did not curate directions.

1. L-cysteine:[ThiI] sulfurtransferase, EC 2.8.1.7
   L-cysteine zwitterion + [Enzyme]-cysteine <=> L-alanine zwitterion + [Enzyme]-S-sulfanylcysteine  (intracellular)
   Genes: ECMDS42_1351 or ECMDS42_2074

2. R07461
   [Enzyme]-S-sulfanylcysteine + C15813 <=> C15814  (intracellular)
   Genes: ECMDS42_0322

3. ATP:4-methyl-5-(2-hydroxyethyl)-thiazole 2-phosphotransferase, EC 2.7.1.50
   H(+) + ADP + 4-methyl-5-(2-phosphonatooxyethyl)thiazole(2-) <=> ATP + 5-(2-hydroxyethyl)-4-methylthiazole  (intracellular)
   Genes: ECMDS42_1670

4. ATP:4-amino-2-methyl-5-phosphomethylpyrimidine phosphotransferase, EC 2.7.4.7
   2-Methyl-4-amino-5-hydroxymethylpyrimidine diphosphate + ADP <=> ATP + 4-amino-2-methyl-5-phosphonatomethylpyrimidine(2-)  (intracellular)
   Genes: ECMDS42_1669

5. ATP:4-amino-5-hydroxymethyl-2-methylpyrimidine 5-phosphotransferase, EC 2.7.1.49
   H(+) + ADP + 4-amino-2-methyl-5-phosphonatomethylpyrimidine(2-) <=> ATP + 4-amino-5-hydroxymethyl-2-methylpyrimidine  (intracellular)
   Genes: ECMDS42_1669

6. R03472
   4-amino-5-hydroxymethyl-2-methylpyrimidine <=> 5-amino-1-(5-phosphonato-D-ribosyl)imidazol-3-ium  (intracellular)
   Genes: ECMDS42_3432

7. 2-methyl-4-amino-5-hydroxymethylpyrimidine-diphosphate:4-methyl-5-(2-phosphoethyl)-thiazole 2-methyl-4-aminopyridine-5-methenyltransferase, EC 2.5.1.3
   H(+) + 2-Methyl-4-amino-5-hydroxymethylpyrimidine diphosphate + 4-methyl-5-(2-phosphonatooxyethyl)thiazole(2-) <=> diphosphate(3-) + thiamine(1+) monophosphate(2-)  (intracellular)
   Genes: ECMDS42_3431

8. ATP:[ThiS] adenylyltransferase, EC 2.7.7.73
   diphosphate(3-) + C15813 <=> C15810 + ATP  (intracellular)
   Genes: ECMDS42_3430

9. ATP:thiamin-phosphate phosphotransferase, EC 2.7.4.16
   ATP + thiamine(1+) monophosphate(2-) <=> ADP + Thiamine diphosphate  (intracellular)
   Genes: ECMDS42_0316

10. Thiamin diphosphate phosphohydrolase, EC 3.6.1.15
   H2O + Thiamine diphosphate <=> H(+) + thiamine(1+) monophosphate(2-) + phosphate  (intracellular)
   Genes: ECMDS42_0316

11. ATP:thiamine phosphotransferase, EC 2.7.1.89
   H(+) + thiamine(1+) monophosphate(2-) + ADP <=> ATP + Thiamine  (intracellular)
   Genes: ECMDS42_0927

12. thiamin monophosphate phosphohydrolase, EC 3.1.3.-
   H2O + thiamine(1+) monophosphate(2-) <=> phosphate + Thiamine  (intracellular)
   Genes: ECMDS42_0927

13. 1-Deoxy-D-xylulose-5-phosphate pyruvate-lyase (carboxylating), EC 2.2.1.7
   H(+) + pyruvate + D-glyceraldehyde 3-phosphate <=> CO(2) + 1-deoxy-D-xylulose 5-phosphate(2-)  (intracellular)
   Genes: ECMDS42_0319